Cardiolipin Biosynthesis CL(13:0/i-13:0/17:0/19:0) (SMP0624349)

Organism: Rattus norvegicus
Category: Metabolite Pathway / Metabolic
Propagated by homology from SMP0197057

Summary
Cardiolipin (CL) is an important component of the inner mitochondrial membrane where it constitutes about 20% of the total lipid composition. It is essential for the optimal function of numerous enzymes that are involved in mitochondrial energy metabolism (Wikipedia). Cardiolipin biosynthesis occurs mainly in the mitochondria, but there also exists an alternative synthesis route for CDP-diacylglycerol that takes place in the endoplasmic reticulum. This second route may supplement this pathway. All membrane-localized enzymes are coloured dark green in the image. First, dihydroxyacetone phosphate (or glycerone phosphate) from glycolysis is used by the cytosolic enzyme glycerol-3-phosphate dehydrogenase [NAD(+)] to synthesize sn-glycerol 3-phosphate. Second, the mitochondrial outer membrane enzyme glycerol-3-phosphate acyltransferase esterifies an acyl-group to the sn-1 position of sn-glycerol 3-phosphate to form 1-acyl-sn-glycerol 3-phosphate (lysophosphatidic acid or LPA). Third, the enzyme 1-acyl-sn-glycerol-3-phosphate acyltransferase converts LPA into phosphatidic acid (PA or 1,2-diacyl-sn-glycerol 3-phosphate) by esterifying an acyl-group to the sn-2 position of the glycerol backbone. PA is then transferred to the inner mitochondrial membrane to continue cardiolipin synthesis. Fourth, magnesium-dependent phosphatidate cytidylyltransferase catalyzes the conversion of PA into CDP-diacylglycerol. Fifth, CDP-diacylglycerol--glycerol-3-phosphate 3-phosphatidyltransferase synthesizes phosphatidylglycerophosphate (PGP). Sixth, phosphatidylglycerophosphatase and protein-tyrosine phosphatase dephosphorylates PGP to form phosphatidylglycerol (PG). Last, cardiolipin synthase catalyzes the synthesis of cardiolipin by transferring a phosphatidyl group from a second CDP-diacylglycerol to PG. It requires a divalent metal cation cofactor.

References
PMID 15057822, PMID 22673903, PMID 15489334, PMID 15632090